One subsystem of Path2Models BMID000000142626, a genome-scale metabolic model of Yersinia enterocolitica subsp. palearctica serotype O:3 (strain DSM 13030 / CIP 106945 / Y11): 1 reaction and 1 gene.
The model assigns no subsystems; reactions are grouped by the KEGG pathway of their KEGG reaction, so a group may be only a fragment of its pathway. Arrows are two-way because the pipeline did not curate directions.

1. (1S,2R)-1-C-(indol-3-yl)glycerol 3-phosphate D-glyceraldehyde-3-phosphate-lyase, EC 4.1.2.8, 4.2.1.20
   indole + D-glyceraldehyde 3-phosphate <=> (1S,2R)-1-C-(indol-3-yl)glycerol 3-phosphate(2-)  (intracellular)
   Genes: trpA [Y11_10801]

Subsystem: Benzoxazinoid biosynthesis